Reactions with no subsystem in an organism or community that the file does not name
Subsystem of NT5001 (franciscozorrilla/melanie_screen_GEMs), a genome-scale metabolic model of an organism or community that the file does not name. It holds 17 reactions and 14 genes.

1. Alcohol dehydrogenase (propanol) (ALCD3), EC 1.1.1.202
   NAD+ + 1-Propanol <-> H+ + NADH + Propanal  (cytosol)
   Genes: NZ_AP025240_1_3493

2. Arsenate reductase (thioredoxin) (ASR2), EC 1.20.4.4
   Arsenate + Reduced thioredoxin -> Arsenite + H2O + Oxidized thioredoxin  (cytosol)

3. 3 hydroxyacyl CoA dehydratase  3 hydroxydodecanoyl CoA (ECOAH5_2)
   (S)-3-Hydroxydodecanoyl-CoA <-> H2O + Trans Dodec 2 enoyl CoA  (cytosol)

4. Flavodoxin reductase (NADPH) (FLDR), EC 1.19.1.1, 1.19.1.
   H+ + NADPH + Flavodoxin (oxidized) - obsolete -> NADP+ + Flavodoxin (reduced) - obsolete  (cytosol)
   Genes: NZ_AP025240_1_1559 or NZ_AP025240_1_3289

5. Glutathione peroxidase (GTHPe_1)
   Oxidized glutathione + 2 H2O <-> 2 Reduced glutathione + Hydrogen peroxide  (extracellular space)
   Genes: NZ_AP025240_1_3457

6. IMP cyclohydrolase (ICH), EC 3.5.4.10
   5-Formamido-1-(5-phospho-D-ribosyl)imidazole-4-carboxamide -> H2O + IMP  (cytosol)
   Genes: NZ_AP025240_1_1807

7. Acetohydroxy acid isomeroreductase (KARA1i), EC 1.1.1.86
   (S)-2-Acetolactate + H+ + NADPH -> (R)-2,3-Dihydroxy-3-methylbutanoate + NADP+  (cytosol)

8. Phosphoglucosamine mutase (PGAMTi), EC 5.4.2.10
   D-Glucosamine 6-phosphate -> D-Glucosamine 1-phosphate  (cytosol)

9. Phosphoglycerate kinase (PGK_1)
   3-Phospho-D-glyceroyl phosphate + ADP <-> 3-Phospho-D-glycerate + ATP  (cytosol)
   Genes: NZ_AP025240_1_2110

10. Phosphoglycerate mutase (PGM_1), EC 5.4.2.12
   3-Phospho-D-glycerate <-> D-Glycerate 2-phosphate  (cytosol)
   Genes: NZ_AP025240_1_1499 or NZ_AP025240_1_1848

11. Xylose isomerase (XYLI2i), EC 5.3.1.5
   D-Fructose -> D-Glucose  (cytosol)
   Genes: NZ_AP025240_1_3925

12. Cysteine transaminase irreversible (CYSTAi), EC 2.6.1.3
   L-Glutamate + Mercaptopyruvate -> 2-Oxoglutarate + L-Cysteine  (cytosol)

13. LL-diaminopimelate aminotransferase (DAPNH4T), EC 2.6.1.83
   LL-2,6-Diaminoheptanedioate + 2-Oxoglutarate -> L-Glutamate + H+ + H2O + 2,3,4,5-Tetrahydrodipicolinate  (cytosol)
   Genes: NZ_AP025240_1_3981

14. Biomass reaction (Growth)
   0.000215957 10-Formyltetrahydrofolate + 0.497466 L-Alanine + 0.000215957 S-Adenosyl-L-methionine + 0.286451 L-Arginine + 0.233442 L-Asparagine + 0.233442 L-Aspartate + 52.4155 ATP + 0.00504062 Calcium + 0.00504062 Chloride + 0.000557809 CoA + 9.68419e-05 Co2+ + 0.129292 CTP + 0.000686609 Cu2+ + 0.0886878 L-Cysteine + 0.0253397 DATP + 0.0261638 DCTP + 0.0261638 DGTP + 0.0253397 DTTP + 0.000215957 FAD + 0.00650293 Fe2+ + 0.00756142 Fe3+ + 0.254849 L-Glutamine + 0.254849 L-Glutamate + 0.59329 Glycine + 0.208303 GTP + 47.0666 H2O + 0.0917461 L-Histidine + 0.281354 L-Isoleucine + 0.189029 Potassium + 0.436303 L-Leucine + 0.332324 L-Lysine + 0.148832 L-Methionine + 0.00840103 Magnesium + 0.000215957 5,10-Methylenetetrahydrofolate + 0.000669178 Mn2+ + 9.68419e-05 Menaquinol 8 + 0.00177318 NAD+ + 0.000432883 NADP+ + 0.179414 L-Phenylalanine + 0.214074 L-Proline + 0.000215957 Pyridoxal 5'-phosphate + 0.000215957 Riboflavin + 0.208977 L-Serine + 0.004201 Sulfate + 0.000215957 5,6,7,8-Tetrahydrofolate + 0.000215957 Thiamine diphosphate + 0.245675 L-Threonine + 0.0550478 L-Tryptophan + 0.133541 L-Tyrosine + 0.0968419 Undecaprenyl-diphospho-N-acetylmuramoyl-(N-acetylglucosamine)-L-ala-D-glu-meso-2,6-diaminopimeloyl-D-ala-D-ala + 0.139553 UTP + 0.409798 L-Valine + 0.000330231 Zinc -> 52.2462 ADP + 52.2462 H+ + 52.242 Phosphate + 0.749462 Diphosphate  (cytosol)

15. Ferredoxin : nadp reductase (FRNDPR2r_1)
   H+ + NADH + 2 NADP+ + Ferredoxin (reduced form 4:2) -> NAD+ + 2 NADPH + Ferredoxin (oxidized form 4:2)  (cytosol)
   Genes: NZ_AP025240_1_3623

16. Pyruvate synthase (POR_2)
   CoA + Pyruvate + Ferredoxin (oxidized form 4:2) <-> Acetyl-CoA + CO2 + H+ + Ferredoxin (reduced form 4:2)  (cytosol)
   Genes: NZ_AP025240_1_3717

17. Nitrogenase (NIT1b_1)
   16 ATP + 16 H2O + 4 Ferredoxin (reduced form 4:2) + Nitrogen -> 16 ADP + 6 H+ + H2 + 2 Ammonium + 16 Phosphate + 4 Ferredoxin (oxidized form 4:2)  (cytosol)
   Genes: NZ_AP025240_1_1903 or NZ_AP025240_1_3057